Nicotinate and nicotinamide metabolism in Bilophila wadsworthia 3_1_6
Subsystem of 563192.3 (emmamglass/ProbioticsAndWomensHealth), a genome-scale metabolic model of Bilophila wadsworthia 3_1_6. It holds 17 reactions and 18 genes.
The model file names no subsystems; reactions are grouped by the subsystem or pathway that their identifiers have in BiGG, VMH, KEGG or MetaCyc, so a group may be only a fragment of its pathway.
Gene identifiers with a prefix, such as dvu:DVU1186, appear to be sequence matches in KEGG and can belong to other species.

1. NAD diphosphatase, EC 3.6.1.22, 3.6.1.9
   H2O + NAD -> Nicotinamide ribonucleotide + AMP + 2 H+  (cytosol)
   Genes: mpa:MAP_3299c or dvu:DVU1186

2. Nicotinamide ribonucleotide phosphohydrolase, EC 3.1.3.5
   H2O + Nicotinamide ribonucleotide <-> N-Ribosylnicotinamide + Phosphate  (cytosol)
   Genes: elm:ELI_2095 or doa:AXF15_09465 or ali:AZOLI_p30126 or dvl:Dvul_1090

3. N-Ribosylnicotinamide:orthophosphate ribosyltransferase, EC 2.4.2.1
   Phosphate + N-Ribosylnicotinamide <-> Nicotinamide + H+ + Ribose 1-phosphate  (cytosol)
   Genes: ols:Olsu_1422

4. Nicotinate D-ribonucleoside:orthophosphate ribosyltransferase, EC 2.4.2.1
   Nicotinate D-ribonucleoside + Phosphate <-> H+ + Niacin + Ribose 1-phosphate  (cytosol)
   Genes: ols:Olsu_1422

5. Nicotinate Phosphoribosyltransferase, EC 2.4.2.11
   PPi + Nicotinate ribonucleotide <-> PRPP + Niacin  (cytosol)
   Genes: aaxa:NCTC10138_01451

6. Atp:Nicotinamide-Nucleotide Adenylyltransferase, Nucleus, EC 2.7.7.1, 2.7.7.18
   ATP + Nicotinamide ribonucleotide <-> NAD + PPi  (cytosol)
   Genes: dvm:DvMF_0613 or mul:MUL_3692

7. Nicotinamide-D-ribonucleotide amidohydrolase, EC 3.5.1.42
   H2O + Nicotinamide ribonucleotide <-> NH3 + Nicotinate ribonucleotide  (cytosol)
   Genes: dfi:AXF13_08530

8. Deamino-NAD+ nucleotidohydrolase, EC 3.6.1.22, 3.6.1.9
   Deamido-NAD + H2O <-> Nicotinate ribonucleotide + AMP + 2 H+  (cytosol)
   Genes: mpa:MAP_3299c or dvu:DVU1186

9. Nicotinate D-ribonucleotide phosphohydrolase, EC 3.1.3.5
   H2O + Nicotinate ribonucleotide -> Nicotinate D-ribonucleoside + Phosphate  (cytosol)
   Genes: elm:ELI_2095 or doa:AXF15_09465 or ali:AZOLI_p30126 or dvl:Dvul_1090

10. Atp:Nicotinamide-Nucleotide Adenylyltransferase, Nucleus, EC 2.7.7.1, 2.7.7.18
   ATP + Nicotinate ribonucleotide -> PPi + Deamido-NAD  (cytosol)
   Genes: dvm:DvMF_0613 or mul:MUL_3692

11. Nad(+) Synthase (Glutamine-Hydrolysing), EC 6.3.5.1
   H2O + ATP + L-Glutamine + Deamido-NAD -> NAD + PPi + AMP + L-Glutamate + 2 H+  (cytosol)
   Genes: lip:LI0244

12. Maleamate Amidohydrolase, EC 3.5.1.107
   Maleate + NH3 <-> Maleamate + H2O  (cytosol)
   Genes: euz:DVS28_a2592

13. Rxnbwi-19.X, EC 2.7.1.23
   ATP + NAD <-> NADP + ADP + H+  (cytosol)
   Genes: lip:LI1009

14. L-Aspartate Oxidase, EC 1.4.3.16
   O2 + L-Aspartate -> H2O2 + Iminoaspartate  (cytosol)
   Genes: lip:LI0362

15. Quinolinate Synthase, EC 2.5.1.72
   Glycerone-phosphate + Iminoaspartate -> 2 H2O + Phosphate + H+ + Quinolinate  (cytosol)
   Genes: dvm:DvMF_0525 or saga:M5M_19155

16. L-aspartate:NADP+ oxidoreductase (deaminating), EC 1.4.1.21
   NADP + L-Aspartate <-> NADPH + H+ + Iminoaspartate  (cytosol)
   Genes: shum:STHU_23560

17. L-aspartate:NAD+ oxidoreductase (deaminating), EC 1.4.1.21
   NAD + L-Aspartate <-> NADH + H+ + Iminoaspartate  (cytosol)
   Genes: shum:STHU_23560